De Novo Triacylglycerol Biosynthesis TG(22:1(13Z)/18:3(9Z,12Z,15Z)/18:4(6Z,9Z,12Z,15Z)) (PW157878)

Organism: Bos taurus
Category: Metabolic
Propagated by homology from PW024577

Summary
A triglyceride (TG, triacylglycerol, TAG, or triacylglyceride) is an ester derived from glycerol and three fatty acids. Triglycerides are the main constituents of body fat in humans and other animals, as well as vegetable fat. They are also present in the blood to enable the bidirectional transference of adipose fat and blood glucose from the liver, and are a major component of human skin oils. (Wikipedia) De novo biosynthesis of triglycerides is also known as the phosphatidic acid pathway, and it is mainly associated with the liver and adipose tissue. All membrane-localized enzymes are coloured dark green in the image. First, dihydroxyacetone phosphate (or glycerone phosphate) from glycolysis is used by the cytosolic enzyme glycerol-3-phosphate dehydrogenase [NAD(+)] to synthesize sn-glycerol 3-phosphate. Second, the mitochondrial outer membrane enzyme glycerol-3-phosphate acyltransferase esterifies an acyl-group to the sn-1 position of sn-glycerol 3-phosphate to form 1-acyl-sn-glycerol 3-phosphate (lysophosphatidic acid or LPA). The next three steps are localized to the endoplasmic reticulum membrane. The enzyme 1-acyl-sn-glycerol-3-phosphate acyltransferase converts LPA into phosphatidic acid (1,2-diacyl-sn-glycerol 3-phosphate) by esterifying an acyl-group to the sn-2 position of the glycerol backbone. Next, magnesium-dependent phosphatidate phosphatase catalyzes the conversion of phosphatidic acid into diacylglycerol. Last, the enzyme diacylglycerol O-acyltransferase synthesizes triacylglycerol from diacylglycerol and a fatty acyl-CoA.

Reactions among these elements
1. Dihydroxyacetone phosphate + NADH => Glycerol 3-phosphate + NAD; catalyst: Glycerol-3-phosphate dehydrogenase [NAD(+)], cytoplasmic (GPD1)
2. Erucoyl-CoA + Glycerol 3-phosphate => Coenzyme A + LysoPA(22:1(13Z)/0:0); catalyst: Glycerol-3-phosphate acyltransferase (GNPAT)
3. LysoPA(22:1(13Z)/0:0) + α-Linolenoyl-CoA => Coenzyme A + PA(22:1(13Z)/18:3(9Z,12Z,15Z)); catalyst: 1-Acyl-sn-glycerol-3-phosphate acyltransferase
4. PA(22:1(13Z)/18:3(9Z,12Z,15Z)) + Water => DG(22:1(13Z)/18:3(9Z,12Z,15Z)/0:0) + Phosphate; catalyst: Phosphatidate phosphatase
5. DG(22:1(13Z)/18:3(9Z,12Z,15Z)/0:0) + Stearidonoyl-CoA => TG(22:1(13Z)/18:3(9Z,12Z,15Z)/18:4(6Z,9Z,12Z,15Z)) + Coenzyme A; catalyst: Diacylglycerol O-acyltransferase

Proteins
Glycerol-3-phosphate dehydrogenase [NAD(+)], cytoplasmic (GPD1, Q5EA88)

Metabolites
Coenzyme A; DG(22:1(13Z)/18:3(9Z,12Z,15Z)/0:0); Dihydroxyacetone phosphate; Erucoyl-CoA; Glycerol 3-phosphate; Hydrogen Ion; LysoPA(22:1(13Z)/0:0); NAD; NADH; PA(22:1(13Z)/18:3(9Z,12Z,15Z)); Phosphate; Stearidonoyl-CoA; TG(22:1(13Z)/18:3(9Z,12Z,15Z)/18:4(6Z,9Z,12Z,15Z)); Water; α-Linolenoyl-CoA